1316410.3 (emmamglass/PATHGENN): fatty acid beta-oxidation II (peroxisome)
Organism: Streptococcus sp. HSISS1
3 reactions and 1 gene.
The model file names no subsystems; reactions are grouped by the subsystem or pathway that their identifiers have in BiGG, VMH, KEGG or MetaCyc, so a group may be only a fragment of its pathway.
The model names genes by KEGG entries, such as ppj:RK21_01261. These are probably homologs, not this organism's own genes.

- Myristoyl-CoA + O2 → H2O2 + (2E)-Tetradecenoyl-CoA in the cytosol. Acyl-Coa Oxidase (EC 1.3.3.6), encoded by ppj:RK21_01261.
- Palmitoyl-CoA + O2 → H2O2 + (2E)-Hexadecenoyl-CoA in the cytosol. Acyl-Coa Oxidase (EC 1.3.3.6), encoded by ppj:RK21_01261.
- Hexanoyl-CoA + O2 → H2O2 + (2E)-Hexenoyl-CoA in the cytosol. Acyl-Coa Oxidase (EC 1.3.3.6), encoded by ppj:RK21_01261.